One subsystem of GCA_013304445.1 (dienerlab/2026_strain_course), a genome-scale metabolic model of an organism or community that the file does not name: 4 reactions and 1 gene.

1. L-serine ammonia-lyase, EC 4.3.1.19
   L-Serine → Pyruvate + NH3  (cytosol)
   Genes: JAAITA010000001_1_375
   KEGG R00220, R00223; MetaNetX MNXR104339

2. L-Serine hydro-lyase (deaminating), EC 4.3.1.17
   L-Serine ⇌ H2O + Dehydroalanine  (cytosol)
   Genes: JAAITA010000001_1_375
   KEGG R00590; MetaNetX MNXR104344

3. 2-Aminoacrylate aminohydrolase, EC 4.3.1.17
   H2O + Dehydroalanine → Pyruvate + NH3  (cytosol)
   Genes: JAAITA010000001_1_375
   KEGG R08698; MetaNetX MNXR94778

4. 2-iminopropanoate deaminase, EC 3.5.99.10
   H2O + 2-iminiopropanoate → Pyruvate + NH3  (cytosol)

Subsystem: L-serine degradation